Transport, Inner Membrane in an organism or community that the file does not name (part 2 of 2)
Subsystem of A1R12 (sirno/misosoup), a genome-scale metabolic model of an organism or community that the file does not name. It holds 165 reactions and 89 genes.
The model file names no subsystems; reactions are grouped by the subsystem or pathway that their identifiers have in BiGG, VMH, KEGG or MetaCyc, so a group may be only a fragment of its pathway.

88. Nitrate transport via ABC system (periplasm), EC 3.6.3.26
   ATP [cytosol] + H2O [cytosol] + Nitrate [periplasm] → ADP [cytosol] + H+ [cytosol] + Nitrate [cytosol] + Phosphate [cytosol]
   Genes: SEED_fig_6666666_304712_peg_2661

89. Ornithine transport via ABC system (periplasm), EC 3.6.3.21
   ATP [cytosol] + H2O [cytosol] + Ornithine [periplasm] → ADP [cytosol] + H+ [cytosol] + Ornithine [cytosol] + Phosphate [cytosol]
   Genes: SEED_fig_6666666_304712_peg_2825

90. Oxalate:Formate antiporter (periplasm)
   Formate [cytosol] + Oxalate [periplasm] ⇌ Oxalate [cytosol] + Formate [periplasm]
   Genes: SEED_fig_6666666_304712_peg_621

91. Phosphatidate transport via ABC system (n-C12:0, periplasm)
   ATP [cytosol] + H2O [cytosol] + 1,2-didodecanoyl-sn-glycerol 3-phosphate [cytosol] → ADP [cytosol] + H+ [cytosol] + Phosphate [cytosol] + 1,2-didodecanoyl-sn-glycerol 3-phosphate [periplasm]
   Genes: SEED_fig_6666666_304712_peg_391 or SEED_fig_6666666_304712_peg_538

92. Phosphatidate transport via ABC system (n-C14:0, periplasm)
   ATP [cytosol] + H2O [cytosol] + 1,2-ditetradecanoyl-sn-glycerol 3-phosphate [cytosol] → ADP [cytosol] + H+ [cytosol] + Phosphate [cytosol] + 1,2-ditetradecanoyl-sn-glycerol 3-phosphate [periplasm]
   Genes: SEED_fig_6666666_304712_peg_391 or SEED_fig_6666666_304712_peg_538

93. Phosphatidate transport via ABC system (n-C14:1, periplasm)
   ATP [cytosol] + H2O [cytosol] + 1,2-ditetradec-7-enoyl-sn-glycerol 3-phosphate [cytosol] → ADP [cytosol] + H+ [cytosol] + Phosphate [cytosol] + 1,2-ditetradec-7-enoyl-sn-glycerol 3-phosphate [periplasm]
   Genes: SEED_fig_6666666_304712_peg_391 or SEED_fig_6666666_304712_peg_538

94. Phosphatidate transport via ABC system (n-C16:0, periplasm)
   ATP [cytosol] + H2O [cytosol] + 1,2-dihexadecanoyl-sn-glycerol 3-phosphate [cytosol] → ADP [cytosol] + H+ [cytosol] + Phosphate [cytosol] + 1,2-dihexadecanoyl-sn-glycerol 3-phosphate [periplasm]
   Genes: SEED_fig_6666666_304712_peg_391 or SEED_fig_6666666_304712_peg_538

95. Phosphatidate transport via ABC system (n-C16:1, periplasm)
   ATP [cytosol] + H2O [cytosol] + 1,2-dihexadec-9-enoyl-sn-glycerol 3-phosphate [cytosol] → ADP [cytosol] + H+ [cytosol] + Phosphate [cytosol] + 1,2-dihexadec-9-enoyl-sn-glycerol 3-phosphate [periplasm]
   Genes: SEED_fig_6666666_304712_peg_391 or SEED_fig_6666666_304712_peg_538

96. Phosphatidate transport via ABC system (n-C18:0, periplasm)
   ATP [cytosol] + H2O [cytosol] + 1,2-dioctadecanoyl-sn-glycerol 3-phosphate [cytosol] → ADP [cytosol] + H+ [cytosol] + Phosphate [cytosol] + 1,2-dioctadecanoyl-sn-glycerol 3-phosphate [periplasm]
   Genes: SEED_fig_6666666_304712_peg_391 or SEED_fig_6666666_304712_peg_538

97. Phosphatidate transport via ABC system (n-C18:1, periplasm)
   ATP [cytosol] + H2O [cytosol] + 1,2-dioctadec-11-enoyl-sn-glycerol 3-phosphate [cytosol] → ADP [cytosol] + H+ [cytosol] + Phosphate [cytosol] + 1,2-dioctadec-11-enoyl-sn-glycerol 3-phosphate [periplasm]
   Genes: SEED_fig_6666666_304712_peg_391 or SEED_fig_6666666_304712_peg_538

98. Phenylacetic acid transport via sodium symport MSF
   Sodium [periplasm] + Phenylacetic acid [periplasm] ⇌ Sodium [cytosol] + Phenylacetic acid [cytosol]
   Genes: SEED_fig_6666666_304712_peg_729

99. Phosphatidylethanolamine transport via ABC system (n-C12:0, periplasm)
   ATP [cytosol] + H2O [cytosol] + Phosphatidylethanolamine (didodecanoyl, n-C12:0) [cytosol] → ADP [cytosol] + H+ [cytosol] + Phosphate [cytosol] + Phosphatidylethanolamine (didodecanoyl, n-C12:0) [periplasm]
   Genes: SEED_fig_6666666_304712_peg_1565 or SEED_fig_6666666_304712_peg_391 or SEED_fig_6666666_304712_peg_538

100. Phosphatidylethanolamine transport via ABC system (n-C14:0, periplasm)
   ATP [cytosol] + H2O [cytosol] + Phosphatidylethanolamine (ditetradecanoyl, n-C14:0) [cytosol] → ADP [cytosol] + H+ [cytosol] + Phosphate [cytosol] + Phosphatidylethanolamine (ditetradecanoyl, n-C14:0) [periplasm]
   Genes: SEED_fig_6666666_304712_peg_391 or SEED_fig_6666666_304712_peg_538

101. Phosphatidylethanolamine transport via ABC system (n-C14:1, periplasm)
   ATP [cytosol] + H2O [cytosol] + Phosphatidylethanolamine (ditetradec-7-enoyl, n-C14:1) [cytosol] → ADP [cytosol] + H+ [cytosol] + Phosphate [cytosol] + Phosphatidylethanolamine (ditetradec-7-enoyl, n-C14:1) [periplasm]
   Genes: SEED_fig_6666666_304712_peg_391 or SEED_fig_6666666_304712_peg_538

102. Phosphatidylethanolamine transport via ABC system (n-C16:0, periplasm)
   ATP [cytosol] + H2O [cytosol] + Phosphatidylethanolamine (dihexadecanoyl, n-C16:0) [cytosol] → ADP [cytosol] + H+ [cytosol] + Phosphate [cytosol] + Phosphatidylethanolamine (dihexadecanoyl, n-C16:0) [periplasm]
   Genes: SEED_fig_6666666_304712_peg_1565 or SEED_fig_6666666_304712_peg_391 or SEED_fig_6666666_304712_peg_538

103. Phosphatidylethanolamine transport via ABC system (n-C16:1, periplasm)
   ATP [cytosol] + H2O [cytosol] + Phosphatidylethanolamine (dihexadec-9enoyl, n-C16:1) [cytosol] → ADP [cytosol] + H+ [cytosol] + Phosphate [cytosol] + Phosphatidylethanolamine (dihexadec-9enoyl, n-C16:1) [periplasm]
   Genes: SEED_fig_6666666_304712_peg_1565 or SEED_fig_6666666_304712_peg_391 or SEED_fig_6666666_304712_peg_538

104. Phosphatidylethanolamine transport via ABC system (n-C18:0, periplasm)
   ATP [cytosol] + H2O [cytosol] + Phosphatidylethanolamine (dioctadecanoyl, n-C18:0) [cytosol] → ADP [cytosol] + H+ [cytosol] + Phosphate [cytosol] + Phosphatidylethanolamine (dioctadecanoyl, n-C18:0) [periplasm]
   Genes: SEED_fig_6666666_304712_peg_1565 or SEED_fig_6666666_304712_peg_391 or SEED_fig_6666666_304712_peg_538

105. Phosphatidylethanolamine transport via ABC system (n-C18:1, periplasm)
   ATP [cytosol] + H2O [cytosol] + Phosphatidylethanolamine (dioctadec-11-enoyl, n-C18:1) [cytosol] → ADP [cytosol] + H+ [cytosol] + Phosphate [cytosol] + Phosphatidylethanolamine (dioctadec-11-enoyl, n-C18:1) [periplasm]
   Genes: SEED_fig_6666666_304712_peg_1565 or SEED_fig_6666666_304712_peg_391 or SEED_fig_6666666_304712_peg_538

106. Phosphatidylglycerol transport via ABC system (n-C12:0, periplasm)
   ATP [cytosol] + H2O [cytosol] + Phosphatidylglycerol (didodecanoyl, n-C12:0) [cytosol] → ADP [cytosol] + H+ [cytosol] + Phosphate [cytosol] + Phosphatidylglycerol (didodecanoyl, n-C12:0) [periplasm]
   Genes: SEED_fig_6666666_304712_peg_391 or SEED_fig_6666666_304712_peg_538

107. Phosphatidylglycerol transport via ABC system (n-C14:0, periplasm)
   ATP [cytosol] + H2O [cytosol] + Phosphatidylglycerol (ditetradecanoyl, n-C14:0) [cytosol] → ADP [cytosol] + H+ [cytosol] + Phosphate [cytosol] + Phosphatidylglycerol (ditetradecanoyl, n-C14:0) [periplasm]
   Genes: SEED_fig_6666666_304712_peg_391 or SEED_fig_6666666_304712_peg_538

108. Phosphatidylglycerol transport via ABC system (n-C14:1, periplasm)
   ATP [cytosol] + H2O [cytosol] + Phosphatidylglycerol (ditetradec-7-enoyl, n-C14:1) [cytosol] → ADP [cytosol] + H+ [cytosol] + Phosphate [cytosol] + Phosphatidylglycerol (ditetradec-7-enoyl, n-C14:1) [periplasm]
   Genes: SEED_fig_6666666_304712_peg_391 or SEED_fig_6666666_304712_peg_538

109. Phosphatidylglycerol transport via ABC system (n-C16:0, periplasm)
   ATP [cytosol] + H2O [cytosol] + Phosphatidylglycerol (dihexadecanoyl, n-C16:0) [cytosol] → ADP [cytosol] + H+ [cytosol] + Phosphate [cytosol] + Phosphatidylglycerol (dihexadecanoyl, n-C16:0) [periplasm]
   Genes: SEED_fig_6666666_304712_peg_391 or SEED_fig_6666666_304712_peg_538

110. Phosphatidylglycerol transport via ABC system (n-C16:1, periplasm)
   ATP [cytosol] + H2O [cytosol] + Phosphatidylglycerol (dihexadec-9-enoyl, n-C16:1) [cytosol] → ADP [cytosol] + H+ [cytosol] + Phosphate [cytosol] + Phosphatidylglycerol (dihexadec-9-enoyl, n-C16:1) [periplasm]
   Genes: SEED_fig_6666666_304712_peg_391 or SEED_fig_6666666_304712_peg_538

111. Phosphatidylglycerol transport via ABC system (n-C18:0, periplasm)
   ATP [cytosol] + H2O [cytosol] + Phosphatidylglycerol (dioctadecanoyl, n-C18:0) [cytosol] → ADP [cytosol] + H+ [cytosol] + Phosphate [cytosol] + Phosphatidylglycerol (dioctadecanoyl, n-C18:0) [periplasm]
   Genes: SEED_fig_6666666_304712_peg_391 or SEED_fig_6666666_304712_peg_538

112. Phosphatidylglycerol transport via ABC system (n-C18:1, periplasm)
   ATP [cytosol] + H2O [cytosol] + Phosphatidylglycerol (dioctadec-11-enoyl, n-C18:1) [cytosol] → ADP [cytosol] + H+ [cytosol] + Phosphate [cytosol] + Phosphatidylglycerol (dioctadec-11-enoyl, n-C18:1) [periplasm]
   Genes: SEED_fig_6666666_304712_peg_391 or SEED_fig_6666666_304712_peg_538

113. Phosphatidylglycerophosphate transport via ABC system (n-C12:0, periplasm)
   ATP [cytosol] + H2O [cytosol] + Phosphatidylglycerophosphate (didodecanoyl, n-C12:0) [cytosol] → ADP [cytosol] + H+ [cytosol] + Phosphate [cytosol] + Phosphatidylglycerophosphate (didodecanoyl, n-C12:0) [periplasm]
   Genes: SEED_fig_6666666_304712_peg_1565 or SEED_fig_6666666_304712_peg_391 or SEED_fig_6666666_304712_peg_538

114. Phosphatidylglycerophosphate transport via ABC system (n-C14:0, periplasm)
   ATP [cytosol] + H2O [cytosol] + Phosphatidylglycerophosphate (ditetradecanoyl, n-C14:0) [cytosol] → ADP [cytosol] + H+ [cytosol] + Phosphate [cytosol] + Phosphatidylglycerophosphate (ditetradecanoyl, n-C14:0) [periplasm]
   Genes: SEED_fig_6666666_304712_peg_391 or SEED_fig_6666666_304712_peg_538

115. Phosphatidylglycerophosphate transport via ABC system (n-C14:1, periplasm)
   ATP [cytosol] + H2O [cytosol] + Phosphatidylglycerophosphate (ditetradec-7-enoyl, n-C14:1) [cytosol] → ADP [cytosol] + H+ [cytosol] + Phosphate [cytosol] + Phosphatidylglycerophosphate (ditetradec-7-enoyl, n-C14:1) [periplasm]
   Genes: SEED_fig_6666666_304712_peg_391 or SEED_fig_6666666_304712_peg_538

116. Phosphatidylglycerophosphate transport via ABC system (n-C16:0, periplasm)
   ATP [cytosol] + H2O [cytosol] + Phosphatidylglycerophosphate (dihexadecanoyl, n-C16:0) [cytosol] → ADP [cytosol] + H+ [cytosol] + Phosphate [cytosol] + Phosphatidylglycerophosphate (dihexadecanoyl, n-C16:0) [periplasm]
   Genes: SEED_fig_6666666_304712_peg_1565 or SEED_fig_6666666_304712_peg_391 or SEED_fig_6666666_304712_peg_538

117. Phosphatidylglycerophosphate transport via ABC system (n-C16:1, periplasm)
   ATP [cytosol] + H2O [cytosol] + Phosphatidylglycerophosphate (dihexadec-9-enoyl, n-C16:1) [cytosol] → ADP [cytosol] + H+ [cytosol] + Phosphate [cytosol] + Phosphatidylglycerophosphate (dihexadec-9-enoyl, n-C16:1) [periplasm]
   Genes: SEED_fig_6666666_304712_peg_1565 or SEED_fig_6666666_304712_peg_391 or SEED_fig_6666666_304712_peg_538

118. Phosphatidylglycerophosphate transport via ABC system (n-C18:0, periplasm)
   ATP [cytosol] + H2O [cytosol] + Phosphatidylglycerophosphate (dioctadecanoyl, n-C18:0) [cytosol] → ADP [cytosol] + H+ [cytosol] + Phosphate [cytosol] + Phosphatidylglycerophosphate (dioctadecanoyl, n-C18:0) [periplasm]
   Genes: SEED_fig_6666666_304712_peg_1565 or SEED_fig_6666666_304712_peg_391 or SEED_fig_6666666_304712_peg_538

119. Phosphatidylglycerophosphate transport via ABC system (n-C18:1, periplasm)
   ATP [cytosol] + H2O [cytosol] + Phosphatidylglycerophosphate (dioctadec-11-enoyl, n-C18:1) [cytosol] → ADP [cytosol] + H+ [cytosol] + Phosphate [cytosol] + Phosphatidylglycerophosphate (dioctadec-11-enoyl, n-C18:1) [periplasm]
   Genes: SEED_fig_6666666_304712_peg_1565 or SEED_fig_6666666_304712_peg_391 or SEED_fig_6666666_304712_peg_538

120. Protoheme transport via ABC system (periplasm), EC 3.6.3.41
   ATP [cytosol] + H2O [cytosol] + Protoheme [cytosol] → ADP [cytosol] + H+ [cytosol] + Phosphate [cytosol] + Protoheme [periplasm]
   Genes: SEED_fig_6666666_304712_peg_1753 and SEED_fig_6666666_304712_peg_191 and SEED_fig_6666666_304712_peg_192

121. L-phenylalanine reversible transport via proton symport (periplasm)
   H+ [periplasm] + L-Phenylalanine [periplasm] ⇌ H+ [cytosol] + L-Phenylalanine [cytosol]
   Genes: SEED_fig_6666666_304712_peg_1484

122. H+/Propionate symporter (periplasm)
   H+ [periplasm] + Propionate (n-C3:0) [periplasm] → H+ [cytosol] + Propionate (n-C3:0) [cytosol]
   Genes: SEED_fig_6666666_304712_peg_733

123. Na+/Propionate symporter (periplasm)
   Sodium [periplasm] + Propionate (n-C3:0) [periplasm] → Sodium [cytosol] + Propionate (n-C3:0) [cytosol]
   Genes: SEED_fig_6666666_304712_peg_733

124. 3-phenylpropionate transport via proton symport, reversible (periplasm)
   H+ [periplasm] + Phenylpropanoate [periplasm] ⇌ H+ [cytosol] + Phenylpropanoate [cytosol]
   Genes: SEED_fig_6666666_304712_peg_1576

125. L-proline transport via ABC system (periplasm)
   ATP [cytosol] + H2O [cytosol] + L-Proline [periplasm] → ADP [cytosol] + H+ [cytosol] + Phosphate [cytosol] + L-Proline [cytosol]
   Genes: SEED_fig_6666666_304712_peg_1343 or SEED_fig_6666666_304712_peg_2666 or SEED_fig_6666666_304712_peg_2829 or (SEED_fig_6666666_304712_peg_907 and SEED_fig_6666666_304712_peg_908) or (SEED_fig_6666666_304712_peg_907 and SEED_fig_6666666_304712_peg_908 and SEED_fig_6666666_304712_peg_909) or (SEED_fig_6666666_304712_peg_115 and SEED_fig_6666666_304712_peg_116 and SEED_fig_6666666_304712_peg_117 and SEED_fig_6666666_304712_peg_118)

126. L-proline reversible transport via proton symport (periplasm)
   H+ [periplasm] + L-Proline [periplasm] ⇌ H+ [cytosol] + L-Proline [cytosol]

127. L-Prolinylglycine (Pro-Gly) transport via ABC system (periplasm)
   ATP [cytosol] + H2O [cytosol] + L-Prolinylglycine [periplasm] → ADP [cytosol] + H+ [cytosol] + Phosphate [cytosol] + L-Prolinylglycine [cytosol]
   Genes: (SEED_fig_6666666_304712_peg_1344 and SEED_fig_6666666_304712_peg_1733) or (SEED_fig_6666666_304712_peg_1344 and SEED_fig_6666666_304712_peg_1733 and SEED_fig_6666666_304712_peg_2421)

128. Putrescine transport via ABC system (periplasm), EC 3.6.3.31
   ATP [cytosol] + H2O [cytosol] + Putrescine [periplasm] → ADP [cytosol] + H+ [cytosol] + Phosphate [cytosol] + Putrescine [cytosol]
   Genes: SEED_fig_6666666_304712_peg_1023 or SEED_fig_6666666_304712_peg_1887

129. Pyruvate reversible transport via proton symport (periplasm)
   H+ [periplasm] + Pyruvate [periplasm] ⇌ H+ [cytosol] + Pyruvate [cytosol]
   Genes: SEED_fig_6666666_304712_peg_733

130. Pyruvate transport via sodium symport
   Sodium [periplasm] + Pyruvate [periplasm] → Sodium [cytosol] + Pyruvate [cytosol]
   Genes: SEED_fig_6666666_304712_peg_733

131. D-ribose transport via ABC system (periplasm), EC 3.6.3.17
   ATP [cytosol] + H2O [cytosol] + D-Ribose [periplasm] → ADP [cytosol] + H+ [cytosol] + Phosphate [cytosol] + D-Ribose [cytosol]
   Genes: SEED_fig_6666666_304712_peg_1000

132. Salmochelin S4 transport via ABC system periplasm
   ATP [cytosol] + H2O [cytosol] + Salmochelin-S4 [cytosol] → ADP [cytosol] + H+ [cytosol] + Phosphate [cytosol] + Salmochelin-S4 [periplasm]
   Genes: SEED_fig_6666666_304712_peg_1686

133. Salmochelin SX facilitated transport periplasm
   Salmochelin-SX [periplasm] ⇌ Salmochelin-SX [cytosol]

134. L-serine reversible transport via proton symport (periplasm)
   H+ [periplasm] + L-Serine [periplasm] ⇌ H+ [cytosol] + L-Serine [cytosol]

135. L-serine via sodium symport (periplasm)
   Sodium [periplasm] + L-Serine [periplasm] → Sodium [cytosol] + L-Serine [cytosol]
   Genes: SEED_fig_6666666_304712_peg_623

136. Sulfite transport via ABC system (periplasm)
   ATP [cytosol] + H2O [cytosol] + Sulfite [periplasm] → ADP [cytosol] + H+ [cytosol] + Phosphate [cytosol] + Sulfite [cytosol]
   Genes: SEED_fig_6666666_304712_peg_1887

137. Taurine transport via ABC system (periplasm), EC 3.6.3.36
   ATP [cytosol] + H2O [cytosol] + Taurine [periplasm] → ADP [cytosol] + H+ [cytosol] + Phosphate [cytosol] + Taurine [cytosol]
   Genes: SEED_fig_6666666_304712_peg_1739 or (SEED_fig_6666666_304712_peg_1024 and SEED_fig_6666666_304712_peg_2666) or (SEED_fig_6666666_304712_peg_1029 and SEED_fig_6666666_304712_peg_1739) or (SEED_fig_6666666_304712_peg_1024 and SEED_fig_6666666_304712_peg_1029 and SEED_fig_6666666_304712_peg_1739)

138. Thiamine transport via ABC system (periplasm)
   ATP [cytosol] + H2O [cytosol] + Thiamin [periplasm] → ADP [cytosol] + H+ [cytosol] + Phosphate [cytosol] + Thiamin [cytosol]
   Genes: SEED_fig_6666666_304712_peg_494 and SEED_fig_6666666_304712_peg_495 and SEED_fig_6666666_304712_peg_496

139. L-tryptophan reversible transport via proton symport (periplasm)
   H+ [periplasm] + L-Tryptophan [periplasm] ⇌ H+ [cytosol] + L-Tryptophan [cytosol]
   Genes: SEED_fig_6666666_304712_peg_1484

140. L-tyrosine reversible transport via proton symport (periplasm)
   H+ [periplasm] + L-Tyrosine [periplasm] ⇌ H+ [cytosol] + L-Tyrosine [cytosol]
   Genes: SEED_fig_6666666_304712_peg_1484

141. L-valine transport via ABC system (periplasm)
   ATP [cytosol] + H2O [cytosol] + L-Valine [periplasm] → ADP [cytosol] + H+ [cytosol] + Phosphate [cytosol] + L-Valine [cytosol]
   Genes: (SEED_fig_6666666_304712_peg_1446 and SEED_fig_6666666_304712_peg_2361) or (SEED_fig_6666666_304712_peg_2363 and SEED_fig_6666666_304712_peg_2365) or (SEED_fig_6666666_304712_peg_2364 and SEED_fig_6666666_304712_peg_856) or (SEED_fig_6666666_304712_peg_1446 and SEED_fig_6666666_304712_peg_2361 and SEED_fig_6666666_304712_peg_2362) or (SEED_fig_6666666_304712_peg_115 and SEED_fig_6666666_304712_peg_116 and SEED_fig_6666666_304712_peg_117 and SEED_fig_6666666_304712_peg_118) or (SEED_fig_6666666_304712_peg_1446 and SEED_fig_6666666_304712_peg_2361 and SEED_fig_6666666_304712_peg_2362 and SEED_fig_6666666_304712_peg_2363) or (SEED_fig_6666666_304712_peg_1446 and SEED_fig_6666666_304712_peg_2361 and SEED_fig_6666666_304712_peg_2362 and SEED_fig_6666666_304712_peg_2363 and SEED_fig_6666666_304712_peg_2364)

142. D-xylose transport via ABC system (periplasm)
   ATP [cytosol] + H2O [cytosol] + D-Xylose [periplasm] → ADP [cytosol] + H+ [cytosol] + Phosphate [cytosol] + D-Xylose [cytosol]
   Genes: SEED_fig_6666666_304712_peg_599

143. Zinc transport out via antiport (periplasm)
   Zinc [cytosol] + H+ [periplasm] + Potassium [periplasm] → H+ [cytosol] + Potassium [cytosol] + Zinc [periplasm]
   Genes: (SEED_fig_6666666_304712_peg_13 and SEED_fig_6666666_304712_peg_573) or (SEED_fig_6666666_304712_peg_13 and SEED_fig_6666666_304712_peg_2384 and SEED_fig_6666666_304712_peg_573) or (SEED_fig_6666666_304712_peg_2062 and SEED_fig_6666666_304712_peg_2063 and SEED_fig_6666666_304712_peg_2064) or (SEED_fig_6666666_304712_peg_2062 and SEED_fig_6666666_304712_peg_2063 and SEED_fig_6666666_304712_peg_2064 and SEED_fig_6666666_304712_peg_2384)

144. L-arabinose transport via proton symport (periplasm)
   L-Arabinose [periplasm] + H+ [periplasm] ⇌ L-Arabinose [cytosol] + H+ [cytosol]
   Genes: SEED_fig_6666666_304712_peg_1452

145. L-arabinose transport via proton antiport (periplasm)
   L-Arabinose [cytosol] + H+ [periplasm] → H+ [cytosol] + L-Arabinose [periplasm]
   Genes: SEED_fig_6666666_304712_peg_2442

146. L-arginine transport via ABC system (periplasm), EC 3.6.3.21
   ATP [cytosol] + H2O [cytosol] + L-Arginine [periplasm] → ADP [cytosol] + L-Arginine [cytosol] + H+ [cytosol] + Phosphate [cytosol]
   Genes: SEED_fig_6666666_304712_peg_1846 or SEED_fig_6666666_304712_peg_1941 or SEED_fig_6666666_304712_peg_1951 or SEED_fig_6666666_304712_peg_2825 or (SEED_fig_6666666_304712_peg_115 and SEED_fig_6666666_304712_peg_116 and SEED_fig_6666666_304712_peg_117 and SEED_fig_6666666_304712_peg_118)

147. L-arginine transport out via proton antiport (cytoplasm to periplasm)
   L-Arginine [cytosol] + H+ [periplasm] → H+ [cytosol] + L-Arginine [periplasm]
   Genes: SEED_fig_6666666_304712_peg_1848

148. L-cysteine export via ABC system (cytoplasm to periplasm), EC 3.6.3.21
   ATP [cytosol] + L-Cysteine [cytosol] + H2O [cytosol] → ADP [cytosol] + H+ [cytosol] + Phosphate [cytosol] + L-Cysteine [periplasm]
   Genes: SEED_fig_6666666_304712_peg_1565

149. L-cysteine uptake via ABC system (periplasm), EC 3.6.3.21
   ATP [cytosol] + H2O [cytosol] + L-Cysteine [periplasm] → ADP [cytosol] + L-Cysteine [cytosol] + H+ [cytosol] + Phosphate [cytosol]
   Genes: SEED_fig_6666666_304712_peg_1845 and SEED_fig_6666666_304712_peg_1846

150. L-cysteine export via facilitated transport
   L-Cysteine [cytosol] → L-Cysteine [periplasm]
   Genes: SEED_fig_6666666_304712_peg_2156 or SEED_fig_6666666_304712_peg_2370 or SEED_fig_6666666_304712_peg_912

151. D-arabinose transport via proton symport (periplasm)
   H+ [periplasm] + D Arabinose [periplasm] → H+ [cytosol] + D Arabinose [cytosol]
   Genes: SEED_fig_6666666_304712_peg_1452

152. D-arabinose transport via proton antiport (periplasm)
   H+ [periplasm] + D Arabinose [cytosol] → H+ [cytosol] + D Arabinose [periplasm]
   Genes: SEED_fig_6666666_304712_peg_2442

153. Glutathione export via ABC system (cytoplasm to periplasm)
   ATP [cytosol] + Reduced glutathione [cytosol] + H2O [cytosol] → ADP [cytosol] + H+ [cytosol] + Phosphate [cytosol] + Reduced glutathione [periplasm]
   Genes: SEED_fig_6666666_304712_peg_1565 or SEED_fig_6666666_304712_peg_538

154. Reduced glutathione via ABC system (periplasm)
   ATP [cytosol] + H2O [cytosol] + Reduced glutathione [periplasm] → ADP [cytosol] + Reduced glutathione [cytosol] + H+ [cytosol] + Phosphate [cytosol]
   Genes: SEED_fig_6666666_304712_peg_1344 or (SEED_fig_6666666_304712_peg_1344 and SEED_fig_6666666_304712_peg_1733) or (SEED_fig_6666666_304712_peg_1344 and SEED_fig_6666666_304712_peg_2180) or (SEED_fig_6666666_304712_peg_1344 and SEED_fig_6666666_304712_peg_1733 and SEED_fig_6666666_304712_peg_2180)

155. Indole transport via proton symport, irreversible (periplasm)
   H+ [cytosol] + Indole [cytosol] → H+ [periplasm] + Indole [periplasm]
   Genes: SEED_fig_6666666_304712_peg_1256 or (SEED_fig_6666666_304712_peg_1255 and SEED_fig_6666666_304712_peg_1256) or (SEED_fig_6666666_304712_peg_1256 and SEED_fig_6666666_304712_peg_2741) or (SEED_fig_6666666_304712_peg_1255 and SEED_fig_6666666_304712_peg_1256 and SEED_fig_6666666_304712_peg_2741)

156. Indole transport via proton symport, reversible (periplasm)
   H+ [periplasm] + Indole [periplasm] ⇌ H+ [cytosol] + Indole [cytosol]

157. L-lysine transport via ABC system (periplasm), EC 3.6.3.21
   ATP [cytosol] + H2O [cytosol] + L-Lysine [periplasm] → ADP [cytosol] + H+ [cytosol] + L-Lysine [cytosol] + Phosphate [cytosol]
   Genes: SEED_fig_6666666_304712_peg_1844 or SEED_fig_6666666_304712_peg_1846 or SEED_fig_6666666_304712_peg_2825 or (SEED_fig_6666666_304712_peg_1941 and SEED_fig_6666666_304712_peg_2825)

158. L-lysine transport out via proton antiport (cytoplasm to periplasm)
   L-Lysine [cytosol] + H+ [periplasm] → H+ [cytosol] + L-Lysine [periplasm]
   Genes: SEED_fig_6666666_304712_peg_1848 or SEED_fig_6666666_304712_peg_2014

159. Melibiose transport in via symport (periplasm)
   H+ [periplasm] + Melibiose [periplasm] → H+ [cytosol] + Melibiose [cytosol]
   Genes: SEED_fig_6666666_304712_peg_432

160. Melibiose transport in via antiport (periplasm)
   Melibiose [cytosol] + H+ [periplasm] → H+ [cytosol] + Melibiose [periplasm]
   Genes: SEED_fig_6666666_304712_peg_2442

161. Spermidine transport via ABC system (periplasm), EC 3.6.3.31
   ATP [cytosol] + H2O [cytosol] + Spermidine [periplasm] → ADP [cytosol] + H+ [cytosol] + Phosphate [cytosol] + Spermidine [cytosol]
   Genes: SEED_fig_6666666_304712_peg_1887

162. Spermidine transport out via proton antiport (periplasm)
   Spermidine [cytosol] + H+ [periplasm] → H+ [cytosol] + Spermidine [periplasm]
   Genes: SEED_fig_6666666_304712_peg_2651

163. L-threonine transport via ABC system (periplasm)
   ATP [cytosol] + H2O [cytosol] + L-Threonine [periplasm] → ADP [cytosol] + H+ [cytosol] + Phosphate [cytosol] + L-Threonine [cytosol]
   Genes: (SEED_fig_6666666_304712_peg_1446 and SEED_fig_6666666_304712_peg_2361) or (SEED_fig_6666666_304712_peg_1446 and SEED_fig_6666666_304712_peg_2361 and SEED_fig_6666666_304712_peg_2362) or (SEED_fig_6666666_304712_peg_1446 and SEED_fig_6666666_304712_peg_2361 and SEED_fig_6666666_304712_peg_2362 and SEED_fig_6666666_304712_peg_2363) or (SEED_fig_6666666_304712_peg_1446 and SEED_fig_6666666_304712_peg_2361 and SEED_fig_6666666_304712_peg_2362 and SEED_fig_6666666_304712_peg_2363 and SEED_fig_6666666_304712_peg_2364)

164. L-threonine efflux transport via proton antiport (periplasm)
   L-Threonine [cytosol] + H+ [periplasm] → H+ [cytosol] + L-Threonine [periplasm]
   Genes: SEED_fig_6666666_304712_peg_2598

165. L-threonine  via sodium symport (periplasm)
   Sodium [periplasm] + L-Threonine [periplasm] → Sodium [cytosol] + L-Threonine [cytosol]
   Genes: SEED_fig_6666666_304712_peg_623